One subsystem of AGORA2 Enterococcus faecalis Merz151, a genome-scale metabolic model of Enterococcus faecalis Merz151, version 2.01: 5 reactions and 6 genes.

reaction | equation | compartment | EC | gene rule | PMID
Ferroxidase | 4 Fe2+ + 4 proton + O2 -> 4 Fe3+ + 2 Water | cytosol | 1.16.3.1 | WOE_RS06740 or WOE_RS18395 | -
GTP diphosphokinase | ATP + GTP -> AMP + Guanosine 3-diphosphate 5-triphosphate + proton | cytosol | 2.7.6.5 | WOE_RS13350 or WOE_RS16155 | -
5-Nucleotidase (dTMP) | Water + NMN -> hydrogenphosphate + N-Ribosylnicotinamide | cytosol | 3.1.3.35, 3.1.3.5, 3.1.3.89 | WOE_RS04200 | -
Riboflavin Kinase | ATP + Riboflavin -> ADP + FMN + proton | cytosol | 2.7.1.26 | 1169304.3.1279_17_19.peg | -
FMN Adenylyltransferase | ATP + FMN + proton -> Flavin adenine dinucleotide oxidized + Diphosphate | cytosol | 2.7.7.2 | 1169304.3.1279_17_19.peg | -

Genes: WOE_RS06740, WOE_RS18395, 1169304.3.1279_17_19.peg, WOE_RS13350, WOE_RS16155, WOE_RS04200

Subsystem: Vitamin B2 metabolism